One subsystem of Path2Models BMID000000141485, a genome-scale metabolic model of Rickettsia typhi str. B9991CWPP: 2 reactions and 1 gene.
The model assigns no subsystems; reactions are grouped by the KEGG pathway of their KEGG reaction, so a group may be only a fragment of its pathway. Arrows are two-way because the pipeline did not curate directions.

reaction | equation | compartment | EC | gene rule | PMID
(S)-3-hydroxyacyl-CoA:NAD+ oxidoreductase | H(+) + NADH(2-) + 3-oxoadipyl-CoA(5-) ⇌ 3-hydroxyadipyl-CoA + NAD(+) | intracellular | 1.1.1.157, 1.1.1.35 | RTB9991CWPP_02640 | -
(3S)-3-hydroxyacyl-CoA hydro-lyase | H2O + 2,3-didehydroadipoyl-CoA ⇌ 3-hydroxyadipyl-CoA | intracellular | 4.2.1.17 | RTB9991CWPP_02640 | -

Subsystem: Caprolactam degradation